Pentose phosphate pathway in Gardnerella vaginalis
Subsystem of 2702.505 (emmamglass/bacterialvaginosis_interactions), a genome-scale metabolic model of Gardnerella vaginalis. It holds 15 reactions and 21 genes.
The model file names no subsystems; reactions are grouped by the subsystem or pathway that their identifiers have in BiGG, VMH, KEGG or MetaCyc, so a group may be only a fragment of its pathway.
Gene identifiers with a prefix, such as phau:PH4a_17015, appear to be sequence matches in KEGG and can belong to other species.

1. Ribokinase, EC 2.7.1.15
   D-Ribose + ATP <-> ribose-5-phosphate + ADP + H+  (cytosol)
   Genes: phau:PH4a_17015 or mbj:KQ51_01759 or gvh:HMPREF9231_0149 or gvh:HMPREF9231_0377

2. 5-phosphoribose pyrophosphorylase, EC 2.7.6.1
   ATP + ribose-5-phosphate <-> AMP + H+ + PRPP  (cytosol)
   Genes: gvh:HMPREF9231_0378 or gvh:HMPREF9231_0708

3. 5-phosphoribose isomerase, EC 5.3.1.6
   ribose-5-phosphate <-> D-Ribulose5-phosphate  (cytosol)
   Genes: gvh:HMPREF9231_1170

4. Phosphogluconate Dehydrogenase (Decarboxylating), EC 1.1.1.351, 1.1.1.44
   NADP + 6-Phospho-D-gluconate <-> NADPH + CO2 + D-Ribulose5-phosphate  (cytosol)
   Genes: gvh:HMPREF9231_0192 or snu:SPNA45_01674 or gvg:HMPREF0421_20299

5. Erythrose-4-Phosphate Epimerase, EC 5.1.3.1
   D-Ribulose5-phosphate <-> D-Xylulose5-phosphate  (cytosol)
   Genes: gvh:HMPREF9231_0758

6. D-Xylulose 5-Phosphate D-Glyceraldehyde-3-Phosphate-Lyase (Adding Phosphate; Acetyl-Phosphate-Forming), EC 4.1.2.22, 4.1.2.9
   D-Xylulose5-phosphate + Phosphate -> H2O + Glyceraldehyde3-phosphate + Acetylphosphate  (cytosol)
   Genes: gvg:HMPREF0421_20576

7. 2-Deoxy-D-Ribose-5-Phosphate Acetaldehyde-Lyase (D-Glyceraldehyde-3-Phosphate-Forming), EC 4.1.2.4
   deoxyribose-5-phosphate <-> Acetaldehyde + Glyceraldehyde3-phosphate  (cytosol)
   Genes: gvh:HMPREF9231_0152

8. Transketolase, EC 2.2.1.1
   alpha-D-Ribose 5-phosphate + D-Xylulose5-phosphate <-> Sedoheptulose7-phosphate + Glyceraldehyde3-phosphate  (cytosol)
   Genes: gva:HMPREF0424_0902 or apv:Apar_0129

9. D-Fructose 6-phosphate:D-glyceraldehyde-3-phosphate glycolaldehyde transferase, EC 2.2.1.1
   D-Xylulose5-phosphate + D-Erythrose4-phosphate <-> Glyceraldehyde3-phosphate + 6-O-phosphonato-beta-D-fructofuranose  (cytosol)
   Genes: gva:HMPREF0424_0902 or apv:Apar_0129

10. Transaldolase, EC 2.2.1.2
   Glyceraldehyde3-phosphate + Sedoheptulose7-phosphate <-> D-fructose-6-phosphate + D-Erythrose4-phosphate  (cytosol)
   Genes: gvg:HMPREF0421_20790

11. Deoxyribokinase, EC 2.7.1.15
   deoxyribose-5-phosphate + ADP + H+ <-> Thyminose + ATP  (cytosol)
   Genes: phau:PH4a_17015 or mbj:KQ51_01759 or gvh:HMPREF9231_0149 or gvh:HMPREF9231_0377

12. Gluconokinase, EC 2.7.1.12
   GLCN + ATP <-> 6-Phospho-D-gluconate + ADP + H+  (cytosol)
   Genes: gvg:HMPREF0421_20297

13. 6-Phosphogluconolactonase, EC 3.1.1.31
   H2O + 6-phospho-D-glucono-1-5-lactone <-> H+ + 6-Phospho-D-gluconate  (cytosol)
   Genes: gvg:HMPREF0421_21328

14. 6-phosphoglucose dehydrogenase, EC 1.1.1.49
   NADP + beta-D-Glucose 6-phosphate <-> 6-phospho-D-glucono-1-5-lactone + NADPH + H+  (cytosol)
   Genes: gvg:HMPREF0421_21326

15. Phosphoglucomutase, EC 5.4.2.2, 5.4.2.7
   Ribose 1-phosphate <-> alpha-D-Ribose 5-phosphate  (cytosol)
   Genes: gvh:HMPREF9231_1168 or stur:STURON_00823